A KEGG organism pathway
Organism: Rhodococcus sp. DMU1 (Prokaryotes > Bacteria > Actinomycetota > Rhodococcus)
The steps and any description are KEGG's general ones. This genome's genes are matched to them by orthology.
Only part of this genome's gene assignments is listed here.

Reactions:
3-Methyl-2-oxobutanoic acid => 2-Dehydropantoate. 5,10-Methylenetetrahydrofolate + 3-Methyl-2-oxobutanoic acid + H2O <=> Tetrahydrofolate + 2-Dehydropantoate (R01226, EC 2.1.2.11). Catalysed by 3-methyl-2-oxobutanoate hydroxymethyltransferase: panB (HFP48_16270).
Pantetheine 4'-phosphate <=> Dephospho-CoA. ATP + Pantetheine 4'-phosphate <=> Diphosphate + Dephospho-CoA (R03035, EC 2.7.7.3). Catalysed by pantetheine-phosphate adenylyltransferase: coaD (HFP48_11765).
Pyruvate => (S)-2-Acetolactate. (S)-2-Acetolactate + CO2 <=> 2 Pyruvate (R00226, EC 2.2.1.6). Catalysed by acetolactate synthase I/III small subunit: ilvN (HFP48_16890).
(S)-2-Acetolactate => (R)-2,3-Dihydroxy-3-methylbutanoate. (R)-2,3-Dihydroxy-3-methylbutanoate + NADP+ <=> (S)-2-Acetolactate + NADPH + H+ (R04439, EC 1.1.1.86). Catalysed by ketol-acid reductoisomerase: ilvC (HFP48_16885).
(R)-2,3-Dihydroxy-3-methylbutanoate => 3-Methyl-2-oxobutanoic acid. (R)-2,3-Dihydroxy-3-methylbutanoate <=> 3-Methyl-2-oxobutanoic acid + H2O (R04441, EC 4.2.1.9). Catalysed by dihydroxy-acid dehydratase: ilvD (HFP48_16905), ilvD (HFP48_24025).

Name of this pathway: Pantothenate and CoA biosynthesis - Rhodococcus sp. DMU1
KEGG pathway rhdm00770
Class: Metabolism > Metabolism of cofactors and vitamins

Modules complete in this genome:
Valine/isoleucine biosynthesis, pyruvate => valine / 2-oxobutanoate => isoleucine (M00019)
Coenzyme A biosynthesis, pantothenate => CoA (M00120)
